One subsystem of blankName (saracardoso/Metabolic_Models), a genome-scale metabolic model of Homo sapiens: 13 reactions and 29 genes.

- O2 + tetrahydrobiopterin + tryptophan => 4alpha-hydroxytetrahydrobiopterin + 5-hydroxy-L-tryptophan in the cytosol. MAR04537 (EC 1.14.16.4), encoded by TPH1 or TPH2. KEGG R07213; MetaNetX MNXR107187.
- 5-hydroxy-L-tryptophan + H+ => CO2 + serotonin in the cytosol. MAR04545 (EC 4.1.1.28), encoded by DDC. PMID 11513473. Rhea 18534, 18533; KEGG R02701; MetaNetX MNXR107676, MNXR95078.
- acetyl-CoA + serotonin => CoA + H+ + N-acetyl-serotonin in the cytosol. MAR04546 (EC 2.3.1.87), encoded by AANAT. KEGG R02911.
- N-acetyl-serotonin + SAM => H+ + melatonin + SAH in the cytosol. MAR04547 (EC 2.1.1.4), encoded by ASMT. KEGG R03130.
- 6-hydroxymelatonin + H+ <=> hydroxide + melatonin in the cytosol. MAR04548 (EC 1.14.14.1), encoded by CYP1B1 or CYP1A1 or CYP1A2. PMID 12044950. KEGG R03629; MetaNetX MNXR103669, MNXR108309.
- hydroxide + melatonin => melatonin radical in the cytosol. MAR04552, no gene assigned. PMID 12044950. Closed in the default model.
- melatonin + O2 => formyl-N-acetyl-5-methoxykynurenamine in the cytosol. MAR04550 (EC 1.13.11.52), encoded by IDO1 or IDO2. PMID 12044950, 12044950. KEGG R03628; MetaNetX MNXR101457, MNXR108308. Closed in the default model.
- H2O + O2 + serotonin => 5-hydroxyindoleacetaldehyde + H+ + H2O2 + NH3 in the cytosol. MAR04558 (EC 1.4.3.4), encoded by MAOB or MAOA. KEGG R02908; MetaNetX MNXR95082. Closed in the default model.
- 5-hydroxyindoleacetaldehyde + H2O + NAD+ => 5-hydroxyindoleacetate + 2 H+ + NADH in the cytosol. MAR04559 (EC 1.2.1.3), encoded by ALDH3A2 or ALDH2 or ALDH1B1 or ALDH9A1 or ALDH7A1. PMID 8155713, 8605195. KEGG R04903; MetaNetX MNXR109205, MNXR95081. Closed in the default model.
- 5-hydroxyindoleacetaldehyde + H2O + O2 => 5-hydroxyindoleacetate + H+ + H2O2 in the cytosol. MAR04560 (EC 1.2.3.1), encoded by AOX1. PMID 11569919, 16143537. KEGG R04904; MetaNetX MNXR109206, MNXR95080.
- 5-hydroxyindoleacetaldehyde + H+ + NADPH <=> 5-hydroxytryptophol + NADP+ in the cytosol. MAR04561 (EC 1.1.1.1), encoded by ADHFE1 or ADH6 or ADH1A or ADH7 or ADH1B or ADH5 or ADH4 or ADH1C. PMID 10336614, 10336614, 10336614. MetaNetX MNXR103537.
- 5-hydroxytryptophol + SAM => 5-methoxytryptophol + H+ + SAH in the cytosol. MAR04563 (EC 2.1.1.6), encoded by COMT or LRRC51 or TOMT. PMID 7743212, 11821057. MetaNetX MNXR103698.
- cyclic-3-hydroxymelatonin + H2O => hydroxide + melatonin radical in the cytosol. MAR04553, no gene assigned. PMID 12044950. Closed in the default model.

Genes: TPH1, TPH2, DDC, AANAT, ASMT, CYP1B1, CYP1A1, CYP1A2, IDO1, IDO2, MAOB, MAOA, ALDH3A2, ALDH2, ALDH1B1, ALDH9A1, ALDH7A1, AOX1, ADHFE1, ADH6, ADH1A, ADH7, ADH1B, ADH5, ADH4, ADH1C, COMT, LRRC51, TOMT

Subsystem: Serotonin and melatonin biosynthesis